One subsystem of blankName (saracardoso/Metabolic_Models), a genome-scale metabolic model of Homo sapiens: 112 reactions and 8 genes.

1. MAR00161, EC 2.3.1.7
   CoA + O-butanoylcarnitine <-> butyryl-CoA + L-carnitine  (mitochondria)
   Genes: CRAT or CPT2
   Evidence: PMID 12133002, 4475632, 5810070

2. MAR00160
   L-carnitine [cytosol] + O-butanoylcarnitine [mitochondria] <-> L-carnitine [mitochondria] + O-butanoylcarnitine [cytosol]
   Genes: SLC25A20
   Evidence: PMID 14598172, 18406340, 6361812, 8132483, 1735445, 1988962, 2351134, 2355017, 7892212

3. MAR00162
   L-carnitine [mitochondria] + L-octanoylcarnitine [cytosol] <-> L-carnitine [cytosol] + L-octanoylcarnitine [mitochondria]
   Genes: SLC25A20
   Evidence: PMID 14598172, 18406340, 6361812, 8132483, 1735445, 1988962, 2351134, 2355017, 7892212

4. MAR02596
   L-carnitine [cytosol] + O-propanoylcarnitine [mitochondria] <-> L-carnitine [mitochondria] + O-propanoylcarnitine [cytosol]
   Genes: SLC25A20 or SLC25A29
   Evidence: PMID 14598172, 18406340, 6361812, 8132483, 1735445, 1988962, 2351134, 2355017, 7892212

5. MAR00163, EC 2.3.1.137
   CoA + L-octanoylcarnitine <-> L-carnitine + octanoyl-CoA  (mitochondria)
   Genes: CROT
   Evidence: PMID 1735445, 1988962, 2355017, 6361812, 7892212

6. MAR02592
   L-carnitine [mitochondria] + O-acetylcarnitine [cytosol] -> L-carnitine [cytosol] + O-acetylcarnitine [mitochondria]
   Genes: SLC25A20 or SLC25A29
   Evidence: PMID 14598172, 18406340, 6361812, 8132483, 1735445, 1988962, 2351134, 2355017, 7892212

7. MAR02603
   dodecanoylcarnitine [mitochondria] + L-carnitine [cytosol] <-> dodecanoylcarnitine [cytosol] + L-carnitine [mitochondria]
   Genes: SLC22A9 or SLC22A1 or SLC25A20 or SLC25A29 or SLC22A4

8. MAR02593, EC 2.3.1.7
   CoA + O-acetylcarnitine <-> acetyl-CoA + L-carnitine  (mitochondria)
   Genes: CRAT or CPT2
   Evidence: PMID 14598172, 2351134, 6361812, 8132483

9. MAR02598, EC 2.3.1.7
   CoA + O-propanoylcarnitine <-> L-carnitine + propanoyl-CoA  (mitochondria)
   Genes: CRAT or CPT2
   Evidence: PMID 12133002, 4475632, 5810070

10. MAR02600
   L-carnitine [mitochondria] + malonyl-carnitin [cytosol] -> L-carnitine [cytosol] + malonyl-carnitin [mitochondria]
   Genes: SLC22A9 or SLC22A1 or SLC25A20 or SLC25A29 or SLC22A4
   Evidence: PMID 14598172, 18406340, 6361812, 8132483, 1735445, 1988962, 2351134, 2355017, 7892212

11. MAR02606
   L-carnitine [cytosol] + tridecanoylcarnitine [mitochondria] <-> L-carnitine [mitochondria] + tridecanoylcarnitine [cytosol]
   Genes: SLC22A9 or SLC22A1 or SLC25A20 or SLC25A29 or SLC22A4

12. MAR02601, EC 2.3.1.7
   CoA + malonyl-carnitin <-> L-carnitine + malonyl-CoA  (mitochondria)
   Genes: CRAT or CPT2
   Evidence: PMID 1735445, 1988962, 2355017, 6361812, 7892212

13. MAR02604, EC 2.3.1.7
   CoA + dodecanoylcarnitine <-> lauroyl-CoA + L-carnitine  (mitochondria)
   Genes: CRAT or CPT2

14. MAR02607, EC 2.3.1.7
   CoA + tridecanoylcarnitine <-> L-carnitine + tridecanoyl-CoA  (mitochondria)
   Genes: CRAT or CPT2

15. MAR02609
   L-carnitine [cytosol] + tetradecanoylcarnitine [mitochondria] <-> L-carnitine [mitochondria] + tetradecanoylcarnitine [cytosol]
   Genes: SLC22A9 or SLC22A1 or SLC25A20 or SLC25A29 or SLC22A4

16. MAR02610, EC 2.3.1.7
   CoA + tetradecanoylcarnitine <-> L-carnitine + myristoyl-CoA  (mitochondria)
   Genes: CRAT or CPT2

17. MAR02612
   L-carnitine [cytosol] + tetradecenoylcarnitine(5) [mitochondria] <-> L-carnitine [mitochondria] + tetradecenoylcarnitine(5) [cytosol]
   Genes: SLC22A9 or SLC22A1 or SLC25A20 or SLC25A29 or SLC22A4

18. MAR02613, EC 2.3.1.7
   (9E)-tetradecenoyl-CoA + L-carnitine <-> CoA + tetradecenoylcarnitine(5)  (mitochondria)
   Genes: CRAT or CPT2

19. MAR02616
   L-carnitine [cytosol] + tetradecenoylcarnitine(7) [mitochondria] <-> L-carnitine [mitochondria] + tetradecenoylcarnitine(7) [cytosol]
   Genes: SLC22A9 or SLC22A1 or SLC25A20 or SLC25A29 or SLC22A4

20. MAR02618, EC 2.3.1.7
   (7Z)-tetradecenoyl-CoA + L-carnitine <-> CoA + tetradecenoylcarnitine(7)  (mitochondria)
   Genes: CRAT or CPT2

21. MAR02621
   L-carnitine [cytosol] + tetradecenoylcarnitine(9) [mitochondria] <-> L-carnitine [mitochondria] + tetradecenoylcarnitine(9) [cytosol]
   Genes: SLC22A9 or SLC22A1 or SLC25A20 or SLC25A29 or SLC22A4

22. MAR02622, EC 2.3.1.7
   5-tetradecenoyl-CoA + L-carnitine <-> CoA + tetradecenoylcarnitine(9)  (mitochondria)
   Genes: CRAT or CPT2

23. MAR02624
   L-carnitine [cytosol] + pentadecanoylcarnitine [mitochondria] <-> L-carnitine [mitochondria] + pentadecanoylcarnitine [cytosol]
   Genes: SLC22A9 or SLC22A1 or SLC25A20 or SLC25A29 or SLC22A4

24. MAR02625, EC 2.3.1.7
   CoA + pentadecanoylcarnitine <-> L-carnitine + pentadecanoyl-CoA  (mitochondria)
   Genes: CRAT or CPT2

25. MAR02629
   L-carnitine [cytosol] + L-palmitoylcarnitine [mitochondria] <-> L-carnitine [mitochondria] + L-palmitoylcarnitine [cytosol]
   Genes: SLC22A9 or SLC22A1 or SLC25A20 or SLC25A29 or SLC22A4
   Evidence: PMID 14598172, 18406340, 6361812, 8132483, 1735445, 1988962, 2351134, 2355017, 7892212, 9399886

26. MAR02630, EC 2.3.1.7
   CoA + L-palmitoylcarnitine <-> L-carnitine + palmitoyl-CoA  (mitochondria)
   Genes: CRAT or CPT2
   Evidence: PMID 1735445, 1988962, 2355017, 6361812, 7892212, 7711730

27. MAR02634
   hexadecenoylcarnitine(9) [mitochondria] + L-carnitine [cytosol] <-> hexadecenoylcarnitine(9) [cytosol] + L-carnitine [mitochondria]
   Genes: SLC22A9 or SLC22A1 or SLC25A20 or SLC25A29 or SLC22A4

28. MAR02635, EC 2.3.1.7
   7-hexadecenoyl-CoA + L-carnitine <-> CoA + hexadecenoylcarnitine(9)  (mitochondria)
   Genes: CRAT or CPT2

29. MAR02638
   L-carnitine [cytosol] + palmitoleoyl-carnitine [mitochondria] <-> L-carnitine [mitochondria] + palmitoleoyl-carnitine [cytosol]
   Genes: SLC22A9 or SLC22A1 or SLC25A20 or SLC25A29 or SLC22A4
   Evidence: PMID 14598172, 18406340, 6361812, 8132483, 1735445, 1988962, 2351134, 2355017, 7892212

30. MAR02640, EC 2.3.1.7
   CoA + palmitoleoyl-carnitine <-> L-carnitine + palmitoleoyl-CoA  (mitochondria)
   Genes: CRAT or CPT2
   Evidence: PMID 1735445, 1988962, 2355017, 6361812, 7892212

31. MAR02644
   heptadecanoylcarnitine [mitochondria] + L-carnitine [cytosol] <-> heptadecanoylcarnitine [cytosol] + L-carnitine [mitochondria]
   Genes: SLC22A9 or SLC22A1 or SLC25A20 or SLC25A29 or SLC22A4

32. MAR02646, EC 2.3.1.7
   CoA + heptadecanoylcarnitine <-> heptadecanoyl-CoA + L-carnitine  (mitochondria)
   Genes: CRAT or CPT2

33. MAR02649
   heptadecenoylcarnitine(7) [mitochondria] + L-carnitine [cytosol] <-> heptadecenoylcarnitine(7) [cytosol] + L-carnitine [mitochondria]
   Genes: SLC22A9 or SLC22A1 or SLC25A20 or SLC25A29 or SLC22A4

34. MAR02650, EC 2.3.1.7
   (10Z)-heptadecenoyl-CoA + L-carnitine <-> CoA + heptadecenoylcarnitine(7)  (mitochondria)
   Genes: CRAT or CPT2

35. MAR02652
   heptadecenoylcarnitine(8) [mitochondria] + L-carnitine [cytosol] <-> heptadecenoylcarnitine(8) [cytosol] + L-carnitine [mitochondria]
   Genes: SLC22A9 or SLC22A1 or SLC25A20 or SLC25A29 or SLC22A4

36. MAR02653, EC 2.3.1.7
   9-heptadecenoyl-CoA + L-carnitine <-> CoA + heptadecenoylcarnitine(8)  (mitochondria)
   Genes: CRAT or CPT2

37. MAR02655
   L-carnitine [cytosol] + stearoylcarnitine [mitochondria] <-> L-carnitine [mitochondria] + stearoylcarnitine [cytosol]
   Genes: SLC22A9 or SLC22A1 or SLC25A20 or SLC25A29 or SLC22A4

38. MAR02656, EC 2.3.1.7
   CoA + stearoylcarnitine <-> L-carnitine + stearoyl-CoA  (mitochondria)
   Genes: CRAT or CPT2

39. MAR02658
   L-carnitine [cytosol] + octadecenoylcarnitine(5) [mitochondria] <-> L-carnitine [mitochondria] + octadecenoylcarnitine(5) [cytosol]
   Genes: SLC22A9 or SLC22A1 or SLC25A20 or SLC25A29 or SLC22A4

40. MAR02659, EC 2.3.1.7
   (13Z)-octadecenoyl-CoA + L-carnitine <-> CoA + octadecenoylcarnitine(5)  (mitochondria)
   Genes: CRAT or CPT2

41. MAR02661
   L-carnitine [cytosol] + octadecenoylcarnitine(7) [mitochondria] <-> L-carnitine [mitochondria] + octadecenoylcarnitine(7) [cytosol]
   Genes: SLC22A9 or SLC22A1 or SLC25A20 or SLC25A29 or SLC22A4

42. MAR02662, EC 2.3.1.7
   CoA + octadecenoylcarnitine(7) <-> cis-vaccenoyl-CoA + L-carnitine  (mitochondria)
   Genes: CRAT or CPT2

43. MAR02664
   L-carnitine [cytosol] + L-oleoylcarnitine [mitochondria] <-> L-carnitine [mitochondria] + L-oleoylcarnitine [cytosol]
   Genes: SLC22A9 or SLC22A1 or SLC25A20 or SLC25A29 or SLC22A4
   Evidence: PMID 14598172, 18406340, 6361812, 8132483, 1735445, 1988962, 2351134, 2355017, 7892212

44. MAR02665, EC 2.3.1.7
   CoA + L-oleoylcarnitine <-> L-carnitine + oleoyl-CoA  (mitochondria)
   Genes: CRAT or CPT2
   Evidence: PMID 1735445, 1988962, 2355017, 6361812, 7892212

45. MAR02667
   (9E)-octadecenoylcarnitine [cytosol] + L-carnitine [mitochondria] <-> (9E)-octadecenoylcarnitine [mitochondria] + L-carnitine [cytosol]
   Genes: SLC22A9 or SLC22A1 or SLC25A20 or SLC25A29 or SLC22A4

46. MAR02668, EC 2.3.1.7
   (9E)-octadecenoyl-CoA + L-carnitine <-> (9E)-octadecenoylcarnitine + CoA  (mitochondria)
   Genes: CRAT or CPT2

47. MAR02670
   L-carnitine [cytosol] + octadecenoylcarnitine(11) [mitochondria] <-> L-carnitine [mitochondria] + octadecenoylcarnitine(11) [cytosol]
   Genes: SLC22A9 or SLC22A1 or SLC25A20 or SLC25A29 or SLC22A4

48. MAR02671, EC 2.3.1.7
   (7Z)-octadecenoyl-CoA + L-carnitine <-> CoA + octadecenoylcarnitine(11)  (mitochondria)
   Genes: CRAT or CPT2

49. MAR02673
   (6Z,9Z)-octadecadienoylcarnitine [cytosol] + L-carnitine [mitochondria] <-> (6Z,9Z)-octadecadienoylcarnitine [mitochondria] + L-carnitine [cytosol]
   Genes: SLC22A9 or SLC22A1 or SLC25A20 or SLC25A29 or SLC22A4

50. MAR02674, EC 2.3.1.7
   (6Z,9Z)-octadecadienoyl-CoA + L-carnitine <-> (6Z,9Z)-octadecadienoylcarnitine + CoA  (mitochondria)
   Genes: CRAT or CPT2

51. MAR02676
   L-carnitine [cytosol] + nonadecanoylcarnitine [mitochondria] <-> L-carnitine [mitochondria] + nonadecanoylcarnitine [cytosol]
   Genes: SLC22A9 or SLC22A1 or SLC25A20 or SLC25A29 or SLC22A4

52. MAR02677, EC 2.3.1.7
   CoA + nonadecanoylcarnitine <-> L-carnitine + nonadecanoyl-CoA  (mitochondria)
   Genes: CRAT or CPT2

53. MAR02679
   eicosanoylcarnitine [mitochondria] + L-carnitine [cytosol] <-> eicosanoylcarnitine [cytosol] + L-carnitine [mitochondria]
   Genes: SLC22A9 or SLC22A1 or SLC25A20 or SLC25A29 or SLC22A4

54. MAR02680, EC 2.3.1.7
   CoA + eicosanoylcarnitine <-> eicosanoyl-CoA + L-carnitine  (mitochondria)
   Genes: CRAT or CPT2

55. MAR02682
   eicosenoylcarnitine(7) [mitochondria] + L-carnitine [cytosol] <-> eicosenoylcarnitine(7) [cytosol] + L-carnitine [mitochondria]
   Genes: SLC22A9 or SLC22A1 or SLC25A20 or SLC25A29 or SLC22A4

56. MAR02683, EC 2.3.1.7
   (13Z)-eicosenoyl-CoA + L-carnitine <-> CoA + eicosenoylcarnitine(7)  (mitochondria)
   Genes: CRAT or CPT2

57. MAR02685
   eicosenoylcarnitine(9) [mitochondria] + L-carnitine [cytosol] <-> eicosenoylcarnitine(9) [cytosol] + L-carnitine [mitochondria]
   Genes: SLC22A9 or SLC22A1 or SLC25A20 or SLC25A29 or SLC22A4

58. MAR02686, EC 2.3.1.7
   (11Z)-eicosenoyl-CoA + L-carnitine <-> CoA + eicosenoylcarnitine(9)  (mitochondria)
   Genes: CRAT or CPT2

59. MAR02688
   eicosenoylcarnitine(11) [mitochondria] + L-carnitine [cytosol] <-> eicosenoylcarnitine(11) [cytosol] + L-carnitine [mitochondria]
   Genes: SLC22A9 or SLC22A1 or SLC25A20 or SLC25A29 or SLC22A4

60. MAR02689, EC 2.3.1.7
   9-eicosenoyl-CoA + L-carnitine <-> CoA + eicosenoylcarnitine(11)  (mitochondria)
   Genes: CRAT or CPT2

61. MAR02691
   (8Z,11Z)-eicosadienoylcarnitine [cytosol] + L-carnitine [mitochondria] <-> (8Z,11Z)-eicosadienoylcarnitine [mitochondria] + L-carnitine [cytosol]
   Genes: SLC22A9 or SLC22A1 or SLC25A20 or SLC25A29 or SLC22A4

62. MAR02692, EC 2.3.1.7
   (8Z,11Z)-eicosadienoyl-CoA + L-carnitine <-> (8Z,11Z)-eicosadienoylcarnitine + CoA  (mitochondria)
   Genes: CRAT or CPT2

63. MAR02695
   (5Z,8Z,11Z)-eicosatrienoylcarnitine [cytosol] + L-carnitine [mitochondria] <-> (5Z,8Z,11Z)-eicosatrienoylcarnitine [mitochondria] + L-carnitine [cytosol]
   Genes: SLC22A9 or SLC22A1 or SLC25A20 or SLC25A29 or SLC22A4

64. MAR02697, EC 2.3.1.7
   (5Z,8Z,11Z)-eicosatrienoyl-CoA + L-carnitine <-> (5Z,8Z,11Z)-eicosatrienoylcarnitine + CoA  (mitochondria)
   Genes: CRAT or CPT2

65. MAR02700
   heneicosanoylcarnitine [mitochondria] + L-carnitine [cytosol] <-> heneicosanoylcarnitine [cytosol] + L-carnitine [mitochondria]
   Genes: SLC22A9 or SLC22A1 or SLC25A20 or SLC25A29 or SLC22A4

66. MAR02701, EC 2.3.1.7
   CoA + heneicosanoylcarnitine <-> heneicosanoyl-CoA + L-carnitine  (mitochondria)
   Genes: CRAT or CPT2

67. MAR02703
   docosanoylcarnitine [mitochondria] + L-carnitine [cytosol] <-> docosanoylcarnitine [cytosol] + L-carnitine [mitochondria]
   Genes: SLC22A9 or SLC22A1 or SLC25A20 or SLC25A29 or SLC22A4

68. MAR02704, EC 2.3.1.7
   CoA + docosanoylcarnitine <-> docosanoyl-CoA + L-carnitine  (mitochondria)
   Genes: CRAT or CPT2

69. MAR02706
   docosenoylcarnitine [mitochondria] + L-carnitine [cytosol] <-> docosenoylcarnitine [cytosol] + L-carnitine [mitochondria]
   Genes: SLC22A9 or SLC22A1 or SLC25A20 or SLC25A29 or SLC22A4

70. MAR02707, EC 2.3.1.7
   (13Z)-docosenoyl-CoA + L-carnitine <-> CoA + docosenoylcarnitine  (mitochondria)
   Genes: CRAT or CPT2

71. MAR02709
   docosenoylcarnitine(11) [mitochondria] + L-carnitine [cytosol] <-> docosenoylcarnitine(11) [cytosol] + L-carnitine [mitochondria]
   Genes: SLC22A9 or SLC22A1 or SLC25A20 or SLC25A29 or SLC22A4

72. MAR02710, EC 2.3.1.7
   (11Z)-docosenoyl-CoA + L-carnitine <-> CoA + docosenoylcarnitine(11)  (mitochondria)
   Genes: CRAT or CPT2

73. MAR02712
   L-carnitine [cytosol] + octadecatrienoylcarnitine [mitochondria] <-> L-carnitine [mitochondria] + octadecatrienoylcarnitine [cytosol]
   Genes: SLC22A9 or SLC22A1 or SLC25A20 or SLC25A29 or SLC22A4

74. MAR02713, EC 2.3.1.7
   CoA + octadecatrienoylcarnitine <-> L-carnitine + linolenoyl-CoA  (mitochondria)
   Genes: CRAT or CPT2

75. MAR02715
   (6Z,9Z,12Z,15Z)-octadecatetraenoylcarnitine [cytosol] + L-carnitine [mitochondria] <-> (6Z,9Z,12Z,15Z)-octadecatetraenoylcarnitine [mitochondria] + L-carnitine [cytosol]
   Genes: SLC22A9 or SLC22A1 or SLC25A20 or SLC25A29 or SLC22A4

76. MAR02716, EC 2.3.1.7
   (6Z,9Z,12Z,15Z)-octadecatetraenoyl-CoA + L-carnitine <-> (6Z,9Z,12Z,15Z)-octadecatetraenoylcarnitine + CoA  (mitochondria)
   Genes: CRAT or CPT2

77. MAR02718
   (8Z,11Z,14Z,17Z)-eicosatetraenoylcarnitine [cytosol] + L-carnitine [mitochondria] <-> (8Z,11Z,14Z,17Z)-eicosatetraenoylcarnitine [mitochondria] + L-carnitine [cytosol]
   Genes: SLC22A9 or SLC22A1 or SLC25A20 or SLC25A29 or SLC22A4

78. MAR02719, EC 2.3.1.7
   (8Z,11Z,14Z,17Z)-eicosatetraenoyl-CoA + L-carnitine <-> (8Z,11Z,14Z,17Z)-eicosatetraenoylcarnitine + CoA  (mitochondria)
   Genes: CRAT or CPT2

79. MAR02722
   (5Z,8Z,11Z,14Z,17Z)-eicosapentaenoylcarnitine [cytosol] + L-carnitine [mitochondria] <-> (5Z,8Z,11Z,14Z,17Z)-eicosapentaenoylcarnitine [mitochondria] + L-carnitine [cytosol]
   Genes: SLC22A9 or SLC22A1 or SLC25A20 or SLC25A29 or SLC22A4

80. MAR02724, EC 2.3.1.7
   (5Z,8Z,11Z,14Z,17Z)-eicosapentaenoyl-CoA + L-carnitine <-> (5Z,8Z,11Z,14Z,17Z)-eicosapentaenoylcarnitine + CoA  (mitochondria)
   Genes: CRAT or CPT2

81. MAR02727
   (7Z,10Z,13Z,16Z,19Z)-docosapentaenoylcarnitine [cytosol] + L-carnitine [mitochondria] <-> (7Z,10Z,13Z,16Z,19Z)-docosapentaenoylcarnitine [mitochondria] + L-carnitine [cytosol]
   Genes: SLC22A9 or SLC22A1 or SLC25A20 or SLC25A29 or SLC22A4

82. MAR02729, EC 2.3.1.7
   (7Z,10Z,13Z,16Z,19Z)-docosapentaenoyl-CoA + L-carnitine <-> (7Z,10Z,13Z,16Z,19Z)-docosapentaenoylcarnitine + CoA  (mitochondria)
   Genes: CRAT or CPT2

83. MAR02731
   docosahexaenoylcarnitine [mitochondria] + L-carnitine [cytosol] <-> docosahexaenoylcarnitine [cytosol] + L-carnitine [mitochondria]
   Genes: SLC22A9 or SLC22A1 or SLC25A20 or SLC25A29 or SLC22A4

84. MAR02732, EC 2.3.1.7
   (4Z,7Z,10Z,13Z,16Z,19Z)-docosahexaenoyl-CoA + L-carnitine <-> CoA + docosahexaenoylcarnitine  (mitochondria)
   Genes: CRAT or CPT2

85. MAR02734
   (11Z,14Z,17Z)-eicosatrienoylcarnitine [cytosol] + L-carnitine [mitochondria] <-> (11Z,14Z,17Z)-eicosatrienoylcarnitine [mitochondria] + L-carnitine [cytosol]
   Genes: SLC22A9 or SLC22A1 or SLC25A20 or SLC25A29 or SLC22A4

86. MAR02735, EC 2.3.1.7
   (11Z,14Z,17Z)-eicosatrienoyl-CoA + L-carnitine <-> (11Z,14Z,17Z)-eicosatrienoylcarnitine + CoA  (mitochondria)
   Genes: CRAT or CPT2

87. MAR02737
   13,16,19-docosatrienoylcarnitine [cytosol] + L-carnitine [mitochondria] <-> 13,16,19-docosatrienoylcarnitine [mitochondria] + L-carnitine [cytosol]
   Genes: SLC22A9 or SLC22A1 or SLC25A20 or SLC25A29 or SLC22A4

88. MAR02738, EC 2.3.1.7
   13,16,19-docosatrienoyl-CoA + L-carnitine <-> 13,16,19-docosatrienoylcarnitine + CoA  (mitochondria)
   Genes: CRAT or CPT2

89. MAR02740
   10,13,16,19-docosatetraenoylcarnitine [cytosol] + L-carnitine [mitochondria] <-> 10,13,16,19-docosatetraenoylcarnitine [mitochondria] + L-carnitine [cytosol]
   Genes: SLC22A9 or SLC22A1 or SLC25A20 or SLC25A29 or SLC22A4

90. MAR02741, EC 2.3.1.7
   10,13,16,19-docosatetraenoyl-CoA + L-carnitine <-> 10,13,16,19-docosatetraenoylcarnitine + CoA  (mitochondria)
   Genes: CRAT or CPT2

91. MAR02744
   L-carnitine [cytosol] + linoleic-carnitine [mitochondria] <-> L-carnitine [mitochondria] + linoleic-carnitine [cytosol]
   Genes: SLC22A9 or SLC22A1 or SLC25A20 or SLC25A29 or SLC22A4

92. MAR02748
   gamma-linolenoylcarnitine [mitochondria] + L-carnitine [cytosol] <-> gamma-linolenoylcarnitine [cytosol] + L-carnitine [mitochondria]
   Genes: SLC22A9 or SLC22A1 or SLC25A20 or SLC25A29 or SLC22A4

93. MAR02750, EC 2.3.1.7
   CoA + gamma-linolenoylcarnitine <-> gamma-linolenoyl-CoA + L-carnitine  (mitochondria)
   Genes: CRAT or CPT2

94. MAR02753
   eicosatrienoylcarnitine [mitochondria] + L-carnitine [cytosol] <-> eicosatrienoylcarnitine [cytosol] + L-carnitine [mitochondria]
   Genes: SLC22A9 or SLC22A1 or SLC25A20 or SLC25A29 or SLC22A4

95. MAR02754, EC 2.3.1.7
   CoA + eicosatrienoylcarnitine <-> dihomo-gamma-linolenoyl-CoA + L-carnitine  (mitochondria)
   Genes: CRAT or CPT2

96. MAR02757
   arachidonyl-carnitine [mitochondria] + L-carnitine [cytosol] <-> arachidonyl-carnitine [cytosol] + L-carnitine [mitochondria]
   Genes: SLC22A9 or SLC22A1 or SLC25A20 or SLC25A29 or SLC22A4

97. MAR02758, EC 2.3.1.7
   arachidonyl-carnitine + CoA <-> arachidonyl-CoA + L-carnitine  (mitochondria)
   Genes: CRAT or CPT2

98. MAR02760
   L-carnitine [cytosol] + ocosatetraenoylcarnitine [mitochondria] <-> L-carnitine [mitochondria] + ocosatetraenoylcarnitine [cytosol]
   Genes: SLC22A9 or SLC22A1 or SLC25A20 or SLC25A29 or SLC22A4

99. MAR02761, EC 2.3.1.7
   (7Z,10Z,13Z,16Z)-docosatetraenoyl-CoA + L-carnitine <-> CoA + ocosatetraenoylcarnitine  (mitochondria)
   Genes: CRAT or CPT2

100. MAR02764
   (4Z,7Z,10Z,13Z,16Z)-docosapentaenoylcarnitine [cytosol] + L-carnitine [mitochondria] <-> (4Z,7Z,10Z,13Z,16Z)-docosapentaenoylcarnitine [mitochondria] + L-carnitine [cytosol]
   Genes: SLC22A9 or SLC22A1 or SLC25A20 or SLC25A29 or SLC22A4

101. MAR02766, EC 2.3.1.7
   (4Z,7Z,10Z,13Z,16Z)-docosapentaenoyl-CoA + L-carnitine <-> (4Z,7Z,10Z,13Z,16Z)-docosapentaenoylcarnitine + CoA  (mitochondria)
   Genes: CRAT or CPT2

102. MAR02769
   eicosadienoylcarnitine [mitochondria] + L-carnitine [cytosol] <-> eicosadienoylcarnitine [cytosol] + L-carnitine [mitochondria]
   Genes: SLC22A9 or SLC22A1 or SLC25A20 or SLC25A29 or SLC22A4

103. MAR02770, EC 2.3.1.7
   (11Z,14Z)-eicosadienoyl-CoA + L-carnitine <-> CoA + eicosadienoylcarnitine  (mitochondria)
   Genes: CRAT or CPT2

104. MAR02772
   (13Z,16Z)-docosadienoylcarnitine [cytosol] + L-carnitine [mitochondria] <-> (13Z,16Z)-docosadienoylcarnitine [mitochondria] + L-carnitine [cytosol]
   Genes: SLC22A9 or SLC22A1 or SLC25A20 or SLC25A29 or SLC22A4

105. MAR02773, EC 2.3.1.7
   (13Z,16Z)-docosadienoyl-CoA + L-carnitine <-> (13Z,16Z)-docosadienoylcarnitine + CoA + H+  (mitochondria)
   Genes: CRAT or CPT2

106. MAR02775
   10,13,16-docosatrienoylcarnitine [cytosol] + L-carnitine [mitochondria] <-> 10,13,16-docosatrienoylcarnitine [mitochondria] + L-carnitine [cytosol]
   Genes: SLC22A9 or SLC22A1 or SLC25A20 or SLC25A29 or SLC22A4

107. MAR02776, EC 2.3.1.7
   10,13,16-docosatrienoyl-CoA + L-carnitine <-> 10,13,16-docosatrienoylcarnitine + CoA  (mitochondria)
   Genes: CRAT or CPT2

108. MAR03519
   4(R),8-dimethyl-nonanoyl-CoA + L-carnitine <-> 4,8-dimethylnonanoylcarnitine + CoA  (mitochondria)

109. MAR03520
   4,8-dimethylnonanoylcarnitine [cytosol] + L-carnitine [mitochondria] -> 4,8-dimethylnonanoylcarnitine [mitochondria] + L-carnitine [cytosol] Closed in the default model.

110. MAR08417
   2(S),6-dimethyl-heptanoyl-CoA + L-carnitine -> 2,6-dimethylheptanoyl-carnitine + CoA  (mitochondria) Closed in the default model.

111. MAR08418
   2,6-dimethylheptanoyl-carnitine [cytosol] + L-carnitine [mitochondria] -> 2,6-dimethylheptanoyl-carnitine [mitochondria] + L-carnitine [cytosol] Closed in the default model.

112. MAR02745, EC 2.3.1.7
   CoA + linoleic-carnitine -> L-carnitine + linoleoyl-CoA  (mitochondria)
   Genes: CRAT or CPT2

Genes: SLC25A20, CRAT, CPT2, CROT, SLC25A29, SLC22A9, SLC22A1, SLC22A4

Subsystem: Carnitine shuttle (mitochondrial)